Pseudomonas_aeruginosa_BLD15_1_SEED_model (liaochen1988/Source_code_for_Pseudomonas_Metabolomics_Paper): Sulfur metabolism
Organism: Pseudomonas aeruginosa
4 reactions and 6 genes.
The model file names no subsystems; reactions are grouped by the subsystem or pathway that their identifiers have in BiGG, VMH, KEGG or MetaCyc, so a group may be only a fragment of its pathway.

- APS + FADH2 → FAD + AMP + 2 H+ + Sulfite in the cytosol_0. AMP sulfite acceptor oxidoreductase adenosine 5 phosphosulfate forming (EC 1.8.99.2), encoded by fig|287.6641.peg.3260 and fig|287.6641.peg.3261.
- HCN + H2S2O3 ⇌ H+ + Sulfite + Thiocyanate in the cytosol_0. thiosulfate:cyanide sulfurtranserase (EC 2.8.1.1), encoded by fig|287.6641.peg.662.
- 3 H2O + 3 NADP + H2S ⇌ 3 NADPH + 3 H+ + Sulfite in the cytosol_0. hydrogen-sulfide:NADP+ oxidoreductase (EC 1.8.1.2, 1.8.2.2), encoded by unknown gene and (fig|287.6641.peg.3800 or fig|287.6641.peg.898).
- 3-phosphoadenylylsulfate + trdrd → Adenosine 3-5-bisphosphate + H+ + Sulfite + trdox in the cytosol_0. adenosine 3 5 bisphosphate sulfite oxidized thioredoxin oxidoreductase 3 phosphoadenosine 5 phosphosulfate forming (EC 1.8.4.8), encoded by fig|287.6641.peg.3982 and unknown gene.

Genes: fig|287.6641.peg.3260, fig|287.6641.peg.3261, fig|287.6641.peg.662, fig|287.6641.peg.3982, fig|287.6641.peg.3800, fig|287.6641.peg.898